A KEGG organism pathway
Organism: Paenibacillus sp. URB8-2 (Prokaryotes > Bacteria > Bacilli > Paenibacillus)
Genes are placed on KEGG's reference pathway by orthology. The organism may not use every step.
Only part of this genome's gene assignments is listed here.

Reaction sequence 1:
1. Uracil <=> 5,6-Dihydrouracil. 5,6-Dihydrouracil + NAD+ <=> Uracil + NADH + H+ (R00977, EC 1.3.1.1). Catalysed by dihydropyrimidine dehydrogenase (NAD+) subunit PreT: PUR_49140; dihydropyrimidine dehydrogenase (NAD+) subunit PreA: PUR_49130.
2. 5,6-Dihydrouracil <=> 3-Ureidopropionate. 5,6-Dihydrouracil + H2O <=> 3-Ureidopropionate (R02269, EC 3.5.2.2). Catalysed by dihydropyrimidinase: PUR_49120.
3. 3-Ureidopropionate => beta-Alanine. 3-Ureidopropionate + H2O <=> beta-Alanine + CO2 + Ammonia (R00905, EC 3.5.1.6). Catalysed by beta-ureidopropionase: PUR_15840; beta-ureidopropionase / N-carbamoyl-L-amino-acid hydrolase: PUR_11620.
4. New starting compound: Thymine <=> (R)-5,6-Dihydrothymine. (R)-5,6-Dihydrothymine + NAD+ <=> Thymine + NADH + H+ (R11026, EC 1.3.1.1). Catalysed by dihydropyrimidine dehydrogenase (NAD+) subunit PreT: PUR_49140; dihydropyrimidine dehydrogenase (NAD+) subunit PreA: PUR_49130.
5. (R)-5,6-Dihydrothymine <=> (R)-3-Ureidoisobutyrate. (R)-5,6-Dihydrothymine + H2O <=> (R)-3-Ureidoisobutyrate (R03055, EC 3.5.2.2). Catalysed by dihydropyrimidinase: PUR_49120.
6. (R)-3-Ureidoisobutyrate => (R)-3-Amino-2-methylpropanoate. (R)-3-Ureidoisobutyrate + H2O <=> (R)-3-Amino-2-methylpropanoate + CO2 + Ammonia (R04666, EC 3.5.1.6). Catalysed by beta-ureidopropionase: PUR_15840; beta-ureidopropionase / N-carbamoyl-L-amino-acid hydrolase: PUR_11620.

Reaction sequence 2:
1. UDP => dUDP. dUDP + Thioredoxin disulfide + H2O <=> Thioredoxin + UDP (R02018, EC 1.17.4.1). Catalysed by ribonucleoside-diphosphate reductase beta chain: PUR_04200.
2. dUDP <=> dUTP. ATP + dUDP <=> ADP + dUTP (R02331, EC 2.7.4.6). Catalysed by nucleoside-diphosphate kinase: ndk (PUR_33450).
3. dUTP => dUMP. dUTP + H2O <=> dUMP + Diphosphate (R02100, EC 3.6.1.23). Catalysed by dUTP diphosphatase: dut (PUR_30550).
4. dUMP => dTMP. dUMP + 5,10-Methylenetetrahydrofolate <=> Dihydrofolate + dTMP (R02101, EC 2.1.1.45). Catalysed by thymidylate synthase: thyA (PUR_29300).
5. dTMP => dTDP. ATP + dTMP <=> ADP + dTDP (R02094, EC 2.7.4.9). Catalysed by dTMP kinase: tmk (PUR_00150).
6. dTDP <=> dTTP. ATP + dTDP <=> ADP + dTTP (R02093, EC 2.7.4.6). Catalysed by nucleoside-diphosphate kinase: ndk.

Reaction sequence 3:
1. UMP <=> UDP. ATP + UMP <=> ADP + UDP (R00158, EC 2.7.4.22). Catalysed by uridylate kinase: pyrH (PUR_30790).
2. UDP <=> UTP. ATP + UDP <=> ADP + UTP (R00156, EC 2.7.4.6). Catalysed by nucleoside-diphosphate kinase: ndk.
3. UTP => CTP. ATP + UTP + Ammonia <=> ADP + Orthophosphate + CTP (R00571, EC 6.3.4.2). Catalysed by CTP synthase: pyrG (PUR_01080). Alternatively: ATP + UTP + L-Glutamine + H2O <=> ADP + Orthophosphate + CTP + L-Glutamate (R00573, EC 6.3.4.2). Catalysed by CTP synthase: pyrG.
4. CTP <=> CDP. ATP + CDP <=> ADP + CTP (R00570, EC 2.7.4.6). Catalysed by nucleoside-diphosphate kinase: ndk.

Reaction sequence 4:
1. L-Glutamine => Carbamoyl phosphate. 2 ATP + L-Glutamine + HCO3- + H2O <=> 2 ADP + Orthophosphate + L-Glutamate + Carbamoyl phosphate (R00575, EC 6.3.5.5). Catalysed by carbamoyl-phosphate synthase large subunit: pyrAB (PUR_36370); carbamoyl-phosphate synthase small subunit: pyrAA (PUR_36380).
2. Carbamoyl phosphate => N-Carbamoyl-L-aspartate. Carbamoyl phosphate + L-Aspartate <=> Orthophosphate + N-Carbamoyl-L-aspartate (R01397, EC 2.1.3.2). Catalysed by aspartate carbamoyltransferase catalytic subunit: pyrB (PUR_36400).
3. N-Carbamoyl-L-aspartate <=> (S)-Dihydroorotate. (S)-Dihydroorotate + H2O <=> N-Carbamoyl-L-aspartate (R01993, EC 3.5.2.3). Catalysed by dihydroorotase: pyrC (PUR_36390).
4. (S)-Dihydroorotate <=> Orotate. (S)-Dihydroorotate + Quinone <=> Orotate + Hydroquinone (R01868, EC 1.3.5.2). Catalysed by dihydroorotate dehydrogenase: pyrD_1 (PUR_21500). Alternatively: (S)-Dihydroorotate + NAD+ <=> Orotate + H+ + NADH (R01869, EC 1.3.1.14). Catalysed by dihydroorotate dehydrogenase electron transfer subunit: pyrK (PUR_29050); dihydroorotate dehydrogenase (NAD+) catalytic subunit: pyrD_2 (PUR_29040).
5. Orotate + 5-Phospho-alpha-D-ribose 1-diphosphate <=> Orotidine 5'-phosphate. Orotidine 5'-phosphate + Diphosphate <=> Orotate + 5-Phospho-alpha-D-ribose 1-diphosphate (R01870, EC 2.4.2.10). Catalysed by orotate phosphoribosyltransferase: pyrE (PUR_36350).
6. Orotidine 5'-phosphate => UMP. Orotidine 5'-phosphate <=> UMP + CO2 (R00965, EC 4.1.1.23). Catalysed by orotidine-5'-phosphate decarboxylase: pyrF (PUR_36360).

Reaction sequence 5:
1. ADP => dADP. dADP + Thioredoxin disulfide + H2O <=> Thioredoxin + ADP (R02017, EC 1.17.4.1). Catalysed by ribonucleoside-diphosphate reductase beta chain: PUR_04200.
2. dADP => dATP. ATP + dADP <=> ADP + dATP (R01137, EC 2.7.4.6). Catalysed by nucleoside-diphosphate kinase: ndk.
3. New starting compound: GDP => dGDP. dGDP + Thioredoxin disulfide + H2O <=> GDP + Thioredoxin (R02019, EC 1.17.4.1). Catalysed by ribonucleoside-diphosphate reductase beta chain: PUR_04200.
4. dGDP => dGTP. ATP + dGDP <=> ADP + dGTP (R01857, EC 2.7.4.6). Catalysed by nucleoside-diphosphate kinase: ndk.
5. New starting compound: CDP => dCDP. dCDP + Thioredoxin disulfide + H2O <=> Thioredoxin + CDP (R02024, EC 1.17.4.1). Catalysed by ribonucleoside-diphosphate reductase beta chain: PUR_04200.
6. dCDP <=> dCTP. ATP + dCDP <=> ADP + dCTP (R02326, EC 2.7.4.6). Catalysed by nucleoside-diphosphate kinase: ndk.
7. New starting compound: UDP => dUDP. Reaction R02018 (PUR_04200), as in step 1 of reaction sequence 2.
8. dUDP <=> dUTP. Reaction R02331 (ndk), as in step 2 of reaction sequence 2.

Further reactions:
- Uracil => UMP. UMP + Diphosphate <=> Uracil + 5-Phospho-alpha-D-ribose 1-diphosphate (R00966, EC 2.4.2.9). Catalysed by uracil phosphoribosyltransferase: upp (PUR_48170); pyrimidine operon attenuation protein / uracil phosphoribosyltransferase: pyrR (PUR_36410).
- UMP => Uridine. UMP + H2O <=> Uridine + Orthophosphate (R00963, EC 3.1.3.5). Catalysed by 2',3'-cyclic-nucleotide 2'-phosphodiesterase / 3'-nucleotidase / 5'-nucleotidase: yfkN (PUR_16480).
- Uridine => UMP. ATP + Uridine <=> ADP + UMP (R00964, EC 2.7.1.48). Catalysed by uridine kinase: udk (PUR_02430).
- Uridine => UMP. UTP + Uridine <=> UDP + UMP (R00967). Catalysed by uridine kinase: udk.
- Uridine => UMP. GTP + Uridine <=> GDP + UMP (R00968, EC 2.7.1.48). Catalysed by uridine kinase: udk.
- Uridine => UMP. ITP + Uridine <=> IDP + UMP (R00970). Catalysed by uridine kinase: udk.
- Uridine => Uracil. Uridine + H2O <=> Uracil + D-Ribose (R01080, EC 3.2.2.3). Catalysed by pyrimidine-specific ribonucleoside hydrolase: rihA (PUR_14700); inosine/uridine nucleosidase: PUR_13000.
- Uridine <=> Uracil. Uridine + Orthophosphate <=> Uracil + alpha-D-Ribose 1-phosphate (R01876, EC 2.4.2.2). Catalysed by pyrimidine-nucleoside phosphorylase: pdp (PUR_34460); purine/pyrimidine-nucleoside phosphorylase: PUR_12850.
- Uridine => UMP. dGTP + Uridine <=> dGDP + UMP (R01880). Catalysed by uridine kinase: udk.
- Uridine => UMP. dTTP + Uridine <=> dTDP + UMP (R02097). Catalysed by uridine kinase: udk.
- Uridine => UMP. dCTP + Uridine <=> dCDP + UMP (R02327). Catalysed by uridine kinase: udk.
- Uridine => UMP. dUTP + Uridine <=> dUDP + UMP (R02332). Catalysed by uridine kinase: udk.
- dUMP => dUDP. ATP + dUMP <=> ADP + dUDP (R02098, EC 2.7.4.9). Catalysed by dTMP kinase: tmk.
- dUMP => Deoxyuridine. dUMP + H2O <=> Deoxyuridine + Orthophosphate (R02102, EC 3.1.3.5). Catalysed by 2',3'-cyclic-nucleotide 2'-phosphodiesterase / 3'-nucleotidase / 5'-nucleotidase: yfkN.
- Deoxyuridine => dUMP. ATP + Deoxyuridine <=> ADP + dUMP (R02099, EC 2.7.1.21). Catalysed by thymidine kinase: tdk (PUR_34760).
- Deoxyuridine <=> Uracil. Deoxyuridine + Orthophosphate <=> Uracil + 2-Deoxy-D-ribose 1-phosphate (R02484, EC 2.4.2.2). Catalysed by pyrimidine-nucleoside phosphorylase: pdp.
- dTMP => Thymidine. dTMP + H2O <=> Thymidine + Orthophosphate (R01569, EC 3.1.3.5). Catalysed by 2',3'-cyclic-nucleotide 2'-phosphodiesterase / 3'-nucleotidase / 5'-nucleotidase: yfkN.
- Thymidine => dTMP. ATP + Thymidine <=> ADP + dTMP (R01567, EC 2.7.1.21). Catalysed by thymidine kinase: tdk.
- Thymidine <=> Thymine + 2-Deoxy-D-ribose 1-phosphate. Thymidine + Orthophosphate <=> Thymine + 2-Deoxy-D-ribose 1-phosphate (R01570, EC 2.4.2.2). Catalysed by pyrimidine-nucleoside phosphorylase: pdp; purine/pyrimidine-nucleoside phosphorylase: PUR_12850.
- dTTP => dTMP. dTTP + H2O <=> dTMP + Diphosphate (R11323, EC 3.6.1.-). Catalysed by nucleoside triphosphate pyrophosphatase: PUR_39330.
- UTP => UMP. UTP + H2O <=> UMP + Diphosphate (R00662, EC 3.6.1.-). Catalysed by nucleoside triphosphate pyrophosphatase: PUR_39330.
- UTP => dUTP. UTP + Formate <=> dUTP + CO2 + H2O (R11635, EC 1.1.98.6). Catalysed by ribonucleoside-triphosphate reductase (formate): nrdD (PUR_04230).
- CTP => CMP. CTP + H2O <=> CMP + Diphosphate (R00515, EC 3.6.1.-). Catalysed by nucleoside triphosphate pyrophosphatase: PUR_39330.
- Cytosine <=> Cytidine. Cytidine + Orthophosphate <=> Cytosine + alpha-D-Ribose 1-phosphate (R02296, EC 2.4.2.2). Catalysed by pyrimidine-nucleoside phosphorylase: pdp; purine/pyrimidine-nucleoside phosphorylase: PUR_12850.
- Cytidine => CMP. ATP + Cytidine <=> ADP + CMP (R00513, EC 2.7.1.48). Catalysed by uridine kinase: udk.
- CMP => Cytidine. CMP + H2O <=> Cytidine + Orthophosphate (R00511, EC 3.1.3.5). Catalysed by 2',3'-cyclic-nucleotide 2'-phosphodiesterase / 3'-nucleotidase / 5'-nucleotidase: yfkN.
- Cytidine => CMP. UTP + Cytidine <=> UDP + CMP (R00516). Catalysed by uridine kinase: udk.
- CMP <=> CDP. ATP + CMP <=> ADP + CDP (R00512, EC 2.7.4.25). Catalysed by CMP/dCMP kinase: cmk (PUR_33670).
- dCMP => dUMP. dCMP + H2O <=> dUMP + Ammonia (R01663, EC 3.5.4.12). Catalysed by dCMP deaminase: PUR_37870.
- dCMP => Deoxycytidine. dCMP + H2O <=> Deoxycytidine + Orthophosphate (R01664, EC 3.1.3.5). Catalysed by 2',3'-cyclic-nucleotide 2'-phosphodiesterase / 3'-nucleotidase / 5'-nucleotidase: yfkN.
- dCMP <=> dCDP. ATP + dCMP <=> ADP + dCDP (R01665, EC 2.7.4.25). Catalysed by CMP/dCMP kinase: cmk.
- 2'-Deoxy-5-hydroxymethylcytidine-5'-diphosphate => 2'-Deoxy-5-hydroxymethylcytidine-5'-triphosphate. 2'-Deoxy-5-hydroxymethylcytidine-5'-diphosphate + ATP <=> 2'-Deoxy-5-hydroxymethylcytidine-5'-triphosphate + ADP (R00139, EC 2.7.4.6). Catalysed by nucleoside-diphosphate kinase: ndk.
- Deoxycytidine => Deoxyuridine. Deoxycytidine + H2O <=> Deoxyuridine + Ammonia (R02485, EC 3.5.4.5). Catalysed by cytidine deaminase: cdd (PUR_37160).
- Cytidine => CMP. GTP + Cytidine <=> GDP + CMP (R00517, EC 2.7.1.48). Catalysed by uridine kinase: udk.
- Cytidine => CMP. dATP + Cytidine <=> dADP + CMP (R01548). Catalysed by uridine kinase: udk.
- Cytidine => Uridine. Cytidine + H2O <=> Uridine + Ammonia (R01878, EC 3.5.4.5). Catalysed by cytidine deaminase: cdd.
- Cytidine => CMP. dGTP + Cytidine <=> dGDP + CMP (R02091). Catalysed by uridine kinase: udk.
- Cytidine => Cytosine. Cytidine + H2O <=> Cytosine + D-Ribose (R02137, EC 3.2.2.8). Catalysed by pyrimidine-specific ribonucleoside hydrolase: rihA.
- Cytidine => CMP. dCTP + Cytidine <=> dCDP + CMP (R02371). Catalysed by uridine kinase: udk.
- Cytidine => CMP. dUTP + Cytidine <=> dUDP + CMP (R02372). Catalysed by uridine kinase: udk.
- CTP => dCTP. CTP + Formate <=> dCTP + CO2 + H2O (R11636, EC 1.1.98.6). Catalysed by ribonucleoside-triphosphate reductase (formate): nrdD.
- 2',3'-Cyclic UMP => 3'-UMP. 2',3'-Cyclic UMP + H2O <=> 3'-UMP (R03538, EC 3.1.4.16). Catalysed by 2',3'-cyclic-nucleotide 2'-phosphodiesterase / 3'-nucleotidase / 5'-nucleotidase: yfkN; 2',3'-cyclic-nucleotide 2'-phosphodiesterase: ymdB_2 (PUR_30290).
- 3'-UMP => Uridine. 3'-UMP + H2O <=> Uridine + Orthophosphate (R01877, EC 3.1.3.6). Catalysed by 2',3'-cyclic-nucleotide 2'-phosphodiesterase / 3'-nucleotidase / 5'-nucleotidase: yfkN.
- 2',3'-Cyclic CMP => 3'-CMP. 2',3'-Cyclic CMP + H2O <=> 3'-CMP (R03929, EC 3.1.4.16). Catalysed by 2',3'-cyclic-nucleotide 2'-phosphodiesterase / 3'-nucleotidase / 5'-nucleotidase: yfkN; 2',3'-cyclic-nucleotide 2'-phosphodiesterase: ymdB_2.
- 3'-CMP => Cytidine. 3'-CMP + H2O <=> Cytidine + Orthophosphate (R02370, EC 3.1.3.6). Catalysed by 2',3'-cyclic-nucleotide 2'-phosphodiesterase / 3'-nucleotidase / 5'-nucleotidase: yfkN.

The pathway described above: Pyrimidine metabolism - Paenibacillus sp. URB8-2
KEGG pathway paub00240
Class: Metabolism > Nucleotide metabolism

Modules complete in this genome:
- Pyrimidine degradation, uracil => beta-alanine, thymine => 3-aminoisobutanoate (M00046)
- Pyrimidine ribonucleotide biosynthesis, UMP => UDP/UTP,CDP/CTP (M00052)
- Pyrimidine deoxyribonucleotide biosynthesis, UDP => dTTP (M00938)
